One subsystem of Lactobacillus_reuteri_CF48_3A_ (opencobra/cobratoolbox), a genome-scale metabolic model of Limosilactobacillus reuteri CF48-3A: 9 reactions and 12 genes.

reaction | equation | compartment | EC | gene rule | PMID
alanine racemase | L-alanine <-> D-alanine | cytosol | 5.1.1.1 | 525341.3.peg.1044 | -
D-alanine--D-alanine ligase (EC 6.3.2.4) | ATP + 2 D-alanine -> proton + hydrogenphosphate + ADP + D-Alanyl-D-alanine | cytosol | - | 525341.3.peg.1787 | -
argininosuccinate lyase | N(omega)-(L-Arginino)succinate <-> Fumarate + L-argininium(1+) | cytosol | 4.3.2.1 | 525341.3.peg.931 | -
argininosuccinate synthase, reversible | ATP + L-aspartate(1-) + L-citrulline <-> proton + AMP + Diphosphate + N(omega)-(L-Arginino)succinate | cytosol | - | 525341.3.peg.932 | -
asparagine synthase (glutamine-hydrolysing) | Water + ATP + L-glutamine + L-aspartate(1-) -> proton + AMP + Diphosphate + L-glutamate(1-) + L-asparagine | cytosol | 6.3.5.4 | 525341.3.peg.210 | -
L-Asparagine amidohydrolase Alanine and aspartate metabolism / Cyanoamino acid metabolism / Nitrogen metabolism EC:3.5.1.1 EC:3.5.1.38 | Water + L-asparagine -> L-aspartate(1-) + Ammonium | cytosol | - | 525341.3.peg.1165 or 525341.3.peg.385 | -
asparagine synthetase | ATP + L-aspartate(1-) + Ammonium -> proton + AMP + Diphosphate + L-asparagine | cytosol | 6.3.1.1, 6.3.5.4 | 525341.3.peg.377 | -
L-aspartase | L-aspartate(1-) -> Fumarate + Ammonium | cytosol | 4.3.1.1 | 525341.3.peg.1401 | -
aspartate transaminase | 2-Oxoglutarate + L-aspartate(1-) <-> L-glutamate(1-) + Oxaloacetate | cytosol | 2.6.1.1 | 525341.3.peg.405 or 525341.3.peg.415 or 525341.3.peg.642 | -

Subsystem: Alanine and aspartate metabolism